One subsystem of B_thetaiotaomicron_VPI5482 (cumbof/muODE), a genome-scale metabolic model of an organism or community that the file does not name: 32 reactions and 9 genes.

reaction | equation | compartment | EC | gene rule | PMID
ATP phosphohydrolase (protein-secreting) | H2O + ATP => H+ + ADP + Phosphate | cytosol | 7.1.2.2 | NC_004663_1_1334 or NC_004663_1_737 or NC_004663_1_119 or NC_004663_1_1326 or NC_004663_1_823 | -
NAD+ phosphohydrolase | H2O + NAD => 2 H+ + AMP + Nicotinamide ribonucleotide | cytosol | 3.6.1.23, 3.6.1.9 | NC_004663_1_1718 or NC_004663_1_3551 | -
ATP:2'-deoxy-5-hydroxymethylcytidine-5'-diphosphate phosphotransferase | ATP + 2'-Deoxy-5-hydroxymethylcytidine-5'-diphosphate <=> ADP + 2'-Deoxy-5-hydroxymethylcytidine-5'-triphosphate | cytosol | 2.7.4.6 | NC_004663_1_4028 | -
ATP:UDP phosphotransferase | ATP + UDP <=> ADP + UTP | cytosol | 2.7.4.6 | NC_004663_1_4028 | -
Uridine triphosphate pyrophosphohydrolase | H2O + UTP => 2 H+ + PPi + UMP | cytosol | 3.6.1.23, 3.6.1.9 | NC_004663_1_1718 or NC_004663_1_3551 | -
FAD nucleotidohydrolase | H2O + FAD => 2 H+ + AMP + FMN | cytosol | 3.6.1.23, 3.6.1.9 | NC_004663_1_1718 or NC_004663_1_3551 | -
TMDSf | 5-10-Methylenetetrahydrofolate + dUMP + FMNH2 <=> H+ + FMN + Tetrahydrofolate + dTMP | cytosol | 2.1.1.45 | NC_004663_1_2103 | -
UDP-glucose glucophosphohydrolase | H2O + UDP-glucose => 2 H+ + UMP + Glucose-1-phosphate | cytosol | 3.6.1.23, 3.6.1.9 | NC_004663_1_1718 or NC_004663_1_3551 | -
ATP:GDP phosphotransferase | ATP + GDP <=> ADP + GTP | cytosol | 2.7.4.6 | NC_004663_1_4028 | -
ATP:nucleoside-diphosphate phosphotransferase | ATP + NDP <=> ADP + NTP | cytosol | 2.7.4.6 | NC_004663_1_4028 | -
GTP diphosphohydrolase (diphosphate-forming) | H2O + GTP => 2 H+ + PPi + GMP | cytosol | 3.6.1.23, 3.6.1.9 | NC_004663_1_1718 or NC_004663_1_3551 | -
3'-phosphoadenylyl-sulfate sulfohydrolase | H2O + 3-phosphoadenylylsulfate => 2 H+ + Adenosine 3-5-bisphosphate + Sulfate | cytosol | 3.6.1.23, 3.6.1.9 | NC_004663_1_1718 or NC_004663_1_3551 | -
ATP:CDP phosphotransferase | ATP + CDP <=> ADP + CTP | cytosol | 2.7.4.6 | NC_004663_1_4028 | -
ATP:IDP phosphotransferase | ATP + IDP <=> ADP + ITP | cytosol | 2.7.4.6 | NC_004663_1_4028 | -
Inosine 5'-triphosphate pyrophosphohydrolase | H2O + ITP => 2 H+ + PPi + IMP | cytosol | 3.6.1.23, 3.6.1.9 | NC_004663_1_1718 or NC_004663_1_3551 | -
ATP:dADP phosphotransferase | ATP + dADP <=> ADP + dATP | cytosol | 2.7.4.6 | NC_004663_1_4028 | -
ATP:dTDP phosphotransferase | ATP + dTDP <=> ADP + TTP | cytosol | 2.7.4.6 | NC_004663_1_4028 | -
ATP:dCDP phosphotransferase | ATP + dCDP <=> ADP + dCTP | cytosol | 2.7.4.6 | NC_004663_1_4028 | -
ATP:dUDP phosphotransferase | ATP + dUDP <=> ADP + dUTP | cytosol | 2.7.4.6 | NC_004663_1_4028 | -
dUTP nucleotidohydrolase | H2O + dUTP => 2 H+ + PPi + dUMP | cytosol | 3.6.1.23, 3.6.1.9 | NC_004663_1_1718 or NC_004663_1_3551 | -
5,10-Methylenetetrahydrofolate:dUMP C-methyltransferase | 5-10-Methylenetetrahydrofolate + dUMP => Dihydrofolate + dTMP | cytosol | 2.1.1.45 | NC_004663_1_2103 | -
XTP pyrophosphohydrolase | H2O + XTP => 2 H+ + PPi + XMP | cytosol | 3.6.1.23, 3.6.1.9 | NC_004663_1_1718 or NC_004663_1_3551 | -
Deamino-NAD+ nucleotidohydrolase | H2O + Deamido-NAD => 2 H+ + AMP + Nicotinate ribonucleotide | cytosol | 3.6.1.23, 3.6.1.9 | NC_004663_1_1718 or NC_004663_1_3551 | -
Dephospho-CoA nucleotidohydrolase | H2O + Dephospho-CoA => 2 H+ + AMP + Phosphopantetheine | cytosol | 3.6.1.23, 3.6.1.9 | NC_004663_1_1718 or NC_004663_1_3551 | -
ATP:dIDP phosphotransferase | ATP + dIDP <=> ADP + dITP | cytosol | 2.7.4.6 | NC_004663_1_4028 | -
2'-Deoxyinosine-5'-triphosphate pyrophosphohydrolase | H2O + dITP => 2 H+ + PPi + dIMP | cytosol | 3.6.1.23, 3.6.1.9 | NC_004663_1_1718 or NC_004663_1_3551 | -
Dinucleotide nucleotidohydrolase | H2O + Dinucleotide => 2 Mononucleotide | cytosol | 3.6.1.23, 3.6.1.9 | NC_004663_1_1718 or NC_004663_1_3551 | -
ATP:deoxynucleoside-phosphate phosphotransferase | ATP + Deoxynucleoside phosphate <=> ADP + Deoxynucleoside diphosphate | cytosol | 2.7.4.25, 2.7.4.14, 2.7.4.13 | - | -
inosine triphosphate pyrophosphatase | H2O + 6-Thioinosine-5'-triphosphate => H+ + PPi + 6-Thioinosine 5'-monophosphate | cytosol | 3.6.1.23, 3.6.1.9 | NC_004663_1_1718 or NC_004663_1_3551 | -
2'-Deoxyguanosine 5'-triphosphate diphosphohydrolase | H2O + dGTP => 2 H+ + PPi + dGMP | cytosol | 3.6.1.23, 3.6.1.9 | NC_004663_1_1718 or NC_004663_1_3551 | -
ATP:(d)GMP phosphotransferase | H+ + ATP + dGMP <=> ADP + dGDP | cytosol | 2.7.4.8 | - | -
ATP:dGDP phosphotransferase | ATP + dGDP <=> ADP + dGTP | cytosol | 2.7.4.6 | NC_004663_1_4028 | -

Genes: NC_004663_1_1334, NC_004663_1_737, NC_004663_1_119, NC_004663_1_1326, NC_004663_1_823, NC_004663_1_1718, NC_004663_1_3551, NC_004663_1_4028, NC_004663_1_2103

Subsystem: pyrimidine deoxyribonucleotides de novo biosynthesis I